A KEGG organism pathway
Organism: Arthrobacter sp. PAMC25284 (Prokaryotes > Bacteria > Actinomycetota > Arthrobacter)
Genes are placed on KEGG's reference pathway by orthology. The organism may not use every step.
Only part of this genome's gene assignments is listed here.

[Genes]
nudC (KY499_16635): NAD+ diphosphatase [K03426; EC 3.6.1.22]
KY499_15135: catalase [K03781; EC 1.11.1.6]

Name of this pathway: Peroxisome - Arthrobacter sp. PAMC25284
KEGG pathway artc04146
Class: Cellular Processes > Transport and catabolism

Peroxisomes are essential organelles that play a key role in redox signalling and lipid homeostasis. They contribute to many crucial metabolic processes such as fatty acid oxidation, biosynthesis of ether lipids and free radical detoxification. The biogenesis of peroxisomes starts with the early peroxins PEX3, PEX16 and PEX19 and proceeds via several steps. The import of membrane proteins into peroxisomes needs PEX19 for recognition, targeting and insertion via docking at PEX3. Matrix proteins in the cytosol are recognized by peroxisomal targeting signals (PTS) and transported to the docking complex at the peroxisomal membrane. Peroxisomes' deficiencies lead to severe and often fatal inherited peroxisomal disorders (PD). PDs are usually classified in two groups. The first group is disorders of peroxisome biogenesis which include Zellweger syndrome, and the second group is single peroxisomal enzyme deficiencies.
